Benzoate degradation in Shewanella piezotolerans (strain WP3 / JCM 13877)
Subsystem of Path2Models BMID000000140839, a genome-scale metabolic model of Shewanella piezotolerans (strain WP3 / JCM 13877). It holds 10 reactions and 13 genes.
The model assigns no subsystems; reactions are grouped by the KEGG pathway of their KEGG reaction, so a group may be only a fragment of its pathway. Arrows are two-way because the pipeline did not curate directions.

1. (S)-3-Hydroxybutanoyl-CoA hydro-lyase (MNXR1863_i), EC 4.2.1.-, 4.2.1.116, 4.2.1.17, 4.2.1.55
   H2O + crotonoyl-CoA(4-) ⇌ (S)-3-hydroxybutanoyl-CoA(4-)  (intracellular)
   Genes: swp_0035 or swp_3139 or MetaCyc_GH6V_547_MONOMER

2. (S)-3-Hydroxybutanoyl-CoA:NADP+ oxidoreductase (MNXR5688_i), EC 1.1.1.157, 1.1.1.35
   H(+) + acetoacetyl-CoA(4-) + NADPH ⇌ (S)-3-hydroxybutanoyl-CoA(4-) + NADP(+)  (intracellular)
   Genes: swp_0035 or swp_3139

3. Acetyl-CoA:acetyl-CoA C-acetyltransferase (MNXR341_i), EC 2.3.1.16, 2.3.1.9
   CoA + acetoacetyl-CoA(4-) ⇌ 2 acetyl-CoA(4-)  (intracellular)
   Genes: swp_3387

4. Succinyl-CoA:acetyl-CoA C-acyltransferase (MNXR209_i), EC 2.3.1.-, 2.3.1.16, 2.3.1.174
   CoA + 3-oxoadipyl-CoA(5-) ⇌ acetyl-CoA(4-) + succinyl-CoA(5-)  (intracellular)
   Genes: swp_0034 or swp_3140

5. acetaldehyde:NAD+ oxidoreductase (CoA-acetylating) (MNXR353_i), EC 1.2.1.10
   H(+) + NADH(2-) + acetyl-CoA(4-) ⇌ CoA + acetaldehyde + NAD(+)  (intracellular)
   Genes: swp_2623 or MetaCyc_GH6V_414_MONOMER or MetaCyc_GH6V_2385_MONOMER

6. 2-Hydroxymuconate semialdehyde:NAD+ 6-oxidoreductase (MNXR55632_i), EC 1.2.1.-, 1.2.1.32, 1.2.1.85
   2-Hydroxymuconate semialdehyde + H2O + NAD(+) ⇌ H(+) + NADH(2-) + (3E)-2-oxohex-3-enedioate  (intracellular)
   Genes: MetaCyc_GH6V_3706_MONOMER

7. 4-Oxalocrotonate carboxy-lyase (MNXR59375_i), EC 4.1.1.77
   H(+) + (3E)-2-oxohex-3-enedioate ⇌ CO(2) + 2-Hydroxy-2,4-pentadienoate  (intracellular)

8. 4-hydroxy-4-methyl-2-oxoglutarate pyruvate-lyase (pyruvate-forming) (MNXR7097_i), EC 4.1.3.17
   2 pyruvate ⇌ 4-hydroxy-4-methyl-2-oxoglutarate(2-)  (intracellular)
   Genes: MetaCyc_GH6V_1695_MONOMER or MetaCyc_GH6V_4136_MONOMER

9. 4-carboxy-4-hydroxy-2-oxoadipate oxaloacetate-lyase (pyruvate-forming) (MNXR3939_i), EC 4.1.3.17, 4.1.3.-
   pyruvate + oxaloacetate ⇌ 2-hydroxy-4-oxobutane-1,2,4-tricarboxylate  (intracellular)
   Genes: MetaCyc_GH6V_1695_MONOMER or MetaCyc_GH6V_4136_MONOMER

10. 4-Hydroxybenzoyl-CoA hydrolase (MNXR232_i), EC 3.1.2.23
   H2O + 4-hydroxybenzoyl-CoA(4-) ⇌ H(+) + CoA + 4-hydroxybenzoate  (intracellular)
   Genes: MetaCyc_GH6V_1772_MONOMER

Genes: swp_0035, swp_3139, MetaCyc_GH6V_547_MONOMER, swp_3387, swp_0034, swp_3140, swp_2623, MetaCyc_GH6V_414_MONOMER, MetaCyc_GH6V_2385_MONOMER, MetaCyc_GH6V_3706_MONOMER, MetaCyc_GH6V_1695_MONOMER, MetaCyc_GH6V_4136_MONOMER, MetaCyc_GH6V_1772_MONOMER